One subsystem of Shewanella_sp__S7_bc7__testmultiplegenomes_RAST_fbamodel_SEED_model (TheMEMOLab/SalmonMicrobialGenomeAtlas_SMGA), a genome-scale metabolic model of Shewanella sp. S7: 9 reactions and 8 genes.
The model file names no subsystems; reactions are grouped by the subsystem or pathway that their identifiers have in BiGG, VMH, KEGG or MetaCyc, so a group may be only a fragment of its pathway.

- 1-deoxy-D-xylulose5-phosphate + 3-Amino-2-oxopropyl phosphate -> 2 H2O + Phosphate + H+ + Pyridoxine phosphate in the cytosol_0. pyridoxine 5'-phosphate synthase (EC 2.6.99.2), encoded by Shewanella_sp._S7_bc7__testmultiplegenomes.RAST.CDS.3886.
- O2 + Pyridoxine phosphate -> Pyridoxal phosphate + H2O2 in the cytosol_0. Pyridoxine 5-phosphate:oxygen oxidoreductase (deaminating) (EC 1.4.3.5), encoded by Shewanella_sp._S7_bc7__testmultiplegenomes.RAST.CDS.4413.
- H2O + Pyridoxal phosphate -> Phosphate + Pyridoxal in the cytosol_0. pyridoxal-5'-phosphate phosphohydrolase (EC 3.1.3.74), encoded by Shewanella_sp._S7_bc7__testmultiplegenomes.RAST.CDS.4375.
- H2O + NAD + D-Erythrose4-phosphate -> NADH + 2 H+ + 4-Phosphoerythronate in the cytosol_0. D-erythrose 4-phosphate:NAD+ oxidoreductase (EC 1.2.1.72), encoded by Shewanella_sp._S7_bc7__testmultiplegenomes.RAST.CDS.3521.
- NAD + 4-Phosphoerythronate <-> NADH + H+ + 2-Oxo-3-hydroxy-4-phosphobutanoate in the cytosol_0. 4-phospho-D-erythronate:NAD+ 2-oxidoreductase (EC 1.1.1.290), encoded by Shewanella_sp._S7_bc7__testmultiplegenomes.RAST.CDS.898.
- 2-Oxoglutarate + 4-(Phosphonooxy)-threonine <-> L-Glutamate + 2-Oxo-3-hydroxy-4-phosphobutanoate in the cytosol_0. O-Phospho-4-hydroxy-L-threonine:2-oxoglutarate aminotransferase (EC 2.6.1.52), encoded by Shewanella_sp._S7_bc7__testmultiplegenomes.RAST.CDS.408.
- H2O + O2 + Pyridoxamine phosphate -> NH3 + Pyridoxal phosphate + H2O2 in the cytosol_0. Pyridoxamine-5'-phosphate:oxygen oxidoreductase (deaminating) (EC 1.4.3.5), encoded by Shewanella_sp._S7_bc7__testmultiplegenomes.RAST.CDS.4413.
- NAD + 4-(Phosphonooxy)-threonine <-> NADH + H+ + 2-Amino-3-oxo-4-phosphonooxybutyrate in the cytosol_0. NAD-dependent threonine 4-phosphate dehydrogenase (EC 1.1.1.262), encoded by Shewanella_sp._S7_bc7__testmultiplegenomes.RAST.CDS.3689.
- H2O + 4-(Phosphonooxy)-threonine -> Phosphate + 4-Hydroxy-L-threonine in the cytosol_0. O-Phospho-4-hydroxy-L-threonine phospho-lyase (adding water) (EC 4.2.3.1), encoded by Shewanella_sp._S7_bc7__testmultiplegenomes.RAST.CDS.3913.

Subsystem: Vitamin B6 metabolism